One subsystem of AGORA2 Escherichia coli DEC4F, a genome-scale metabolic model of Escherichia coli DEC4F, version 2.01: 20 reactions and 17 genes.

1. 1-deoxy-D-xylulose 5-phosphate synthase, EC 4.1.3.37
   Glyceraldehyde 3-phosphate + H+ + Pyruvate → CO2 + 1-deoxy-D-xylulose 5-phosphate  (cytosol)
   Genes: 868154.3.306.peg

2. 1-deoxy-D-xylulose reductoisomerase, reversible, EC 1.1.1.267
   1-deoxy-D-xylulose 5-phosphate + H+ + NADPH ⇌ 2-C-methyl-D-erythritol 4-phosphate + NADP+  (cytosol)
   Genes: BC56_RS00110 or WP_000811924.1

3. 2-C-methyl-D-erythritol 4-phosphate cytidylyltransferase, EC 2.7.7.60
   2-C-methyl-D-erythritol 4-phosphate + CTP + H+ → 4-(cytidine 5-diphospho)-2-C-methyl-D-erythritol + Diphosphate  (cytosol)
   Genes: WP_000246158.1 or BC56_RS09535

4. 4-(cytidine 5-diphospho)-2-C-methyl-D-erythritol kinase, EC 2.7.1.148
   4-(cytidine 5-diphospho)-2-C-methyl-D-erythritol + ATP → 2-phospho-4-(cytidine 5-diphospho)-2-C-methyl-D-erythritol + ADP + H+  (cytosol)
   Genes: BC56_RS17585

5. 2-C-methyl-D-erythritol 2,4-cyclodiphosphate synthase, EC 4.6.1.12
   2-phospho-4-(cytidine 5-diphospho)-2-C-methyl-D-erythritol → 2-C-methyl-D-erythritol 2,4-cyclodiphosphate + CMP  (cytosol)
   Genes: WP_001219242.1 or BC56_RS09540

6. 2C-methyl-D-erythritol 2,4 cyclodiphosphate dehydratase, EC 1.17.7.1
   2-C-methyl-D-erythritol 2,4-cyclodiphosphate + NADH → 1-hydroxy-2-methyl-2-(E)-butenyl 4-diphosphate + H2O + NAD+  (cytosol)
   Genes: BC56_RS10425

7. 1-hydroxy-2-methyl-2-(E)-butenyl 4-diphosphate reductase (dmpp), EC 1.17.1.2
   1-hydroxy-2-methyl-2-(E)-butenyl 4-diphosphate + H+ + NADH → Dimethylallyl diphosphate + H2O + NAD+  (cytosol)
   Genes: WP_001166395.1 or BC56_RS01585

8. Dimethylallyl-diphosphate:aspulvinone-E dimethylallyltransferase
   Aspulvinone E + 2 Dimethylallyl diphosphate ⇌ Aspulvinone H + 2 Diphosphate  (cytosol)
   Genes: BC56_RS03395

9. 4-hydroxy-3-methylbut-2-enyl diphosphate reductase (NADP), reversible, EC 1.17.1.2
   1-hydroxy-2-methyl-2-(E)-butenyl 4-diphosphate + H+ + NADPH ⇌ Dimethylallyl diphosphate + H2O + NADP+  (cytosol)
   Genes: WP_001166395.1 or BC56_RS01585

10. dimethylallyl-diphosphate:leachianone-G 2-dimethylallyltransferase
   Dimethylallyl diphosphate + Leachianone G ⇌ Diphosphate + Sophoraflavanone G  (cytosol)
   Genes: BC56_RS02740

11. dimethylallyl-diphosphate:naringenin 8-dimethylallyltransferase
   Dimethylallyl diphosphate + Naringenin ⇌ Flavaprenin + Diphosphate  (cytosol)
   Genes: BC56_RS04055

12. 1-hydroxy-2-methyl-2-(E)-butenyl 4-diphosphate reductase (ipdp), EC 1.17.1.2
   1-hydroxy-2-methyl-2-(E)-butenyl 4-diphosphate + H+ + NADH → H2O + Isopentenyl diphosphate + NAD+  (cytosol)
   Genes: WP_001166395.1 or BC56_RS01585

13. geranylgeranyltranstransferase, EC 2.5.1.81
   2-trans,6-trans,10-trans-geranylgeranyl diphosphate(3-) + Isopentenyl diphosphate → all-trans-Pentaprenyl diphosphate + Diphosphate  (cytosol)
   Genes: WP_001047341.1 or BC56_RS07310

14. trans-pentaprenyltranstransferase, EC 2.5.1.90
   Isopentenyl diphosphate + all-trans-Pentaprenyl diphosphate → all-trans-Hexaprenyl diphosphate + Diphosphate  (cytosol)
   Genes: WP_001047341.1 or BC56_RS07310

15. trans-hexaprenyltranstransferase, EC 2.5.1.30
   all-trans-Hexaprenyl diphosphate + Isopentenyl diphosphate → all-trans-Heptaprenyl diphosphate + Diphosphate  (cytosol)
   Genes: WP_001047341.1 or BC56_RS07310

16. all-trans-Heptaprenyltransferase, EC 2.5.1.90
   all-trans-Heptaprenyl diphosphate + Isopentenyl diphosphate → all-trans-Octaprenyl diphosphate + Diphosphate  (cytosol)
   Genes: WP_001047341.1 or BC56_RS07310

17. prenyl transferase, EC 2.5.1.30
   Farnesyl diphosphate + 4 Isopentenyl diphosphate → all-trans-Heptaprenyl diphosphate + 4 Diphosphate  (cytosol)

18. isopentenyl-diphosphateNAD(P)+ oxidoreductase, EC 1.17.1.2
   1-hydroxy-2-methyl-2-(E)-butenyl 4-diphosphate + H+ + NADPH → H2O + Isopentenyl diphosphate + NADP+  (cytosol)
   Genes: WP_001166395.1 or BC56_RS01585

19. S-prenyl-L-cysteine:oxygen oxidoreductase
   H2O + O2 + Prenyl-L-cysteine → L-cysteine + Hydrogen peroxide + Prenal  (cytosol)
   Genes: WP_001301936.1

20. solanesyl-diphosphate:4-hydroxybenzoate nonaprenyltransferase
   4-hydroxybenzoate + all-trans-Nonaprenyl diphosphate; solanesyl diphosphate ⇌ Nonaprenyl-4-hydroxybenzoate + Diphosphate  (cytosol)
   Genes: BC56_RS03395

Subsystem: Terpenoid backbone biosynthesis